One subsystem of Path2Models BMID000000141433, a genome-scale metabolic model of Streptococcus suis (strain BM407): 2 reactions and 2 genes.
The model assigns no subsystems; reactions are grouped by the KEGG pathway of their KEGG reaction, so a group may be only a fragment of its pathway. Arrows are two-way because the pipeline did not curate directions.

reaction | equation | compartment | EC | gene rule | PMID
retinol:NAD+ oxidoreductase | H(+) + NADH(2-) + retinal <-> all-trans-retinol + NAD(+) | intracellular | 1.1.1.1, 1.1.1.105 | adhP or SSUBM407_RS03130 | -
retinol: NADP+ oxidoreductase | H(+) + retinal + NADPH <-> all-trans-retinol + NADP(+) | intracellular | 1.1.1.-, 1.1.1.105, 1.1.1.300 | adhP or SSUBM407_RS03130 | -

Genes: adhP, SSUBM407_RS03130

Subsystem: Retinol metabolism